One subsystem of Generated by homology with MetaCyc database (JunGeng/Microbiota-D3), a genome-scale metabolic model of Streptococcus salivarius: 4 reactions and 4 genes.

- L-homoserine + succinyl-CoA -> coenzyme A + O-succinyl-L-homoserine in the system. homoserine O-succinyltransferase (EC 2.3.1.46), encoded by WP_038675823.1.
- L-cysteine + O-succinyl-L-homoserine <-> L-cystathionine + H+ + succinate in the system. cystathionine gamma-synthase;cystathionine gamma-lyase;O-succinylhomoserine(thiol)-lyase (EC 2.5.1.48), encoded by WP_038675324.1.
- 5-methyltetrahydropteroyl tri-L-glutamate + L-homocysteine <-> tetrahydropteroyl tri-L-glutamate + L-methionine in the system. cobalamin-independent homocysteine transmethylase;cobalamin-independent methionine synthase;5-methyltetrahydropteroyltriglutamate:homocysteine S-methyltransferase;homocysteine methyltransferase (EC 2.1.1.14), encoded by WP_038676172.1.
- 2-iminopropanoate + H2O -> ammonium + pyruvate in the system. 2-iminopropanoate deaminase (EC 3.5.99.10), encoded by WP_038676162.1.

Subsystem: L-methionine biosynthesis I